Lipoic acid Metabolism in an organism or community that the file does not name
Subsystem of Model Exported from COBRA Toolbox (Ampholyt/ppa-yli-comparison), a genome-scale metabolic model of an organism or community that the file does not name. It holds 6 reactions.

1. octanoyl-[acp]:protein N6-octanoyltransferase (OACPN6OT)
   Octanoyl-ACP + Apoprotein => H+ + acyl carrier protein + Enzyme N6-(octanoyl)lysine  (mitochondrion)

2. protein N6-(octanoyl)lysine:sulfur sulfurtransferase (PN6OLST)
   2 S-Adenosyl-L-methionine + Enzyme N6-(octanoyl)lysine + 2 Sulfur => Lipoamide + 2 L-Methionine + 2 5'-Deoxyadenosine  (mitochondrion)

3. octanoyl-[acp]:sulfur sulfurtransferase (OACPSST)
   2 S-Adenosyl-L-methionine + Octanoyl-ACP + 2 Sulfur => H+ + 2 L-Methionine + 2 5'-Deoxyadenosine + Lipoyl-[acp]  (mitochondrion)

4. lipoyl-[acp]:protein N6-lipoyltransferase (LPACPN6LPT)
   Apoprotein + Lipoyl-[acp] => acyl carrier protein + Lipoamide  (mitochondrion)

5. ATP:lipoate adenylyltransferase (LPTAYYLT)
   H+ + ATP + Lipoate => Diphosphate + Lipoyl-AMP  (cytoplasm)

6. lipoate protein ligase (LPPROTL)
   Lipoyl-AMP + Apoprotein => 2 H+ + AMP + Protein N6-(lipoyl)lysine  (cytoplasm)